A KEGG organism pathway
Organism: Tateyamaria sp. SN6-1 (Prokaryotes > Bacteria > Alphaproteobacteria > Tateyamaria)
Genes are placed on KEGG's reference pathway by orthology. The organism may not use every step.
Only part of this genome's gene assignments is listed here.

Reaction sequence 1 (genes listed for only part of it):
Step 1: Nitrate => Nitrite. Reaction R00791 or R00794 or R00796 or R00798.
Step 2: Nitrite => Ammonia. Ammonia + 3 NAD+ + 2 H2O <=> Nitrite + 3 NADH + 3 H+ (R00787, EC 1.7.1.4). Catalysed by nitrite reductase [NAD(P)H] large subunit: nirB (ACERHN_13525). Alternatively: Ammonia + 3 NADP+ + 2 H2O <=> Nitrite + 3 NADPH + 3 H+ (R00789, EC 1.7.1.4). Catalysed by nitrite reductase [NAD(P)H] large subunit: nirB.

Further reactions:
Ammonia => L-Glutamine. ATP + L-Glutamate + Ammonia <=> ADP + Orthophosphate + L-Glutamine (R00253, EC 6.3.1.2). Catalysed by glutamine synthetase: ACERHN_16015.
L-Glutamate <=> Ammonia. L-Glutamate + NADP+ + H2O <=> 2-Oxoglutarate + Ammonia + NADPH + H+ (R00248, EC 1.4.1.13, 1.4.1.4). Catalysed by glutamate dehydrogenase (NADP+): gdhA (ACERHN_07980); glutamate synthase (NADPH) large chain: gltB (ACERHN_09135).
L-Glutamine => L-Glutamate. 2 L-Glutamate + NADP+ <=> L-Glutamine + 2-Oxoglutarate + NADPH + H+ (R00114, EC 1.4.1.13). Catalysed by glutamate synthase (NADPH) large chain: gltB.

This pathway is Nitrogen metabolism - Tateyamaria sp. SN6-1.
KEGG pathway taty00910
Class: Metabolism > Energy metabolism

The biological process of the nitrogen cycle is a complex interplay among different microorganisms catalyzing different reactions, where nitrogen is found in various oxidation states ranging from +5 in nitrate to -3 in ammonia. The core nitrogen cycle involves four reduction pathways and two oxidation pathways. Nitrogen fixation is the process of reducing atmospheric molecular nitrogen to ammonia, a biologically useful reduced form incorporated into amino acids and other vital compounds. The ability of fixing atmospheric nitrogen by the nitrogenase enzyme complex is present in restricted prokaryotes (diazotrophs). The other reduction pathways are assimilatory nitrate reduction and dissimilatory nitrate reduction both for conversion to ammonia, and denitrification. Denitrification is a respiration in which nitrate or nitrite is reduced as a terminal electron acceptor under low oxygen or anoxic conditions, producing gaseous nitrogen compounds (N2, NO and N2O) to the atmosphere. The two oxidation pathways are nitrification and anaerobic ammonium oxidation (anammox). Nitrification is the oxidation of ammonia (NH3) with oxygen into nitrite followed by the oxidation of nitrite into nitrate. The first step is performed by ammonia-oxidizing microorganisms (e.g., Nitrosomonas and Nitrosococcus) and the second step by nitrite-oxidizing microorganisms (e.g., Nitrobacter). Anammox is a biochemical process of oxidizing ammonium (NH4+) into dinitrogen gas (N2) using nitrite as an electron acceptor. It occurs in the anammoxosome, a membrane bound compartment inside the cytoplasm, of anammox bacteria (e.g., Planctomycetes).

Modules complete in this genome:
Assimilatory nitrate reduction, nitrate => ammonia (M00531)
